# Ribosome - Campylobacter jejuni subsp. jejuni M1
KEGG pathway cjm03010
Organism: Campylobacter jejuni subsp. jejuni M1 (Prokaryotes > Bacteria > Campylobacterota > Campylobacter)
Derived from the reference map by orthology, which does not show that the pathway is active here.
Class: Genetic Information Processing > Translation

## Genes
- rplA (CJM1_0462): large subunit ribosomal protein L1 [K02863]
- rplJ (CJM1_0463): large subunit ribosomal protein L10 [K02864]
- rplK (CJM1_0461): large subunit ribosomal protein L11 [K02867]
- rplM (CJM1_1425): large subunit ribosomal protein L13 [K02871]
- rplN (CJM1_1647): large subunit ribosomal protein L14 [K02874]
- rplO (CJM1_1639): large subunit ribosomal protein L15 [K02876]
- rplP (CJM1_1650): large subunit ribosomal protein L16 [K02878]
- rplQ (CJM1_1534): large subunit ribosomal protein L17 [K02879]
- rplR (CJM1_1641): large subunit ribosomal protein L18 [K02881]
- rplS (CJM1_0697): large subunit ribosomal protein L19 [K02884]
- rplB (CJM1_1654): large subunit ribosomal protein L2 [K02886]
- rplT (CJM1_0227): large subunit ribosomal protein L20 [K02887]
- rplU (CJM1_0093): large subunit ribosomal protein L21 [K02888]
- rplV (CJM1_1652): large subunit ribosomal protein L22 [K02890]
- rplW (CJM1_1655): large subunit ribosomal protein L23 [K02892]
- rplX (CJM1_1646): large subunit ribosomal protein L24 [K02895]
- rplY (CJM1_0291): large subunit ribosomal protein L25 [K02897]
- rpmA (CJM1_0094): large subunit ribosomal protein L27 [K02899]
- rpmB (CJM1_0432): large subunit ribosomal protein L28 [K02902]
- rpmC (CJM1_1649): large subunit ribosomal protein L29 [K02904]
- rplC (CJM1_1657): large subunit ribosomal protein L3 [K02906]
- rpmE (CJM1_0158): large subunit ribosomal protein L31 [K02909]
- rpmF (CJM1_0310): large subunit ribosomal protein L32 [K02911]
- rpmG (CJM1_0457): large subunit ribosomal protein L33 [K02913]
- rpmH (CJM1_0939): large subunit ribosomal protein L34 [K02914]
- rpmI (CJM1_0226): large subunit ribosomal protein L35 [K02916]
- rplD (CJM1_1656): large subunit ribosomal protein L4 [K02926]
- rplE (CJM1_1645): large subunit ribosomal protein L5 [K02931]
- rplF (CJM1_1642): large subunit ribosomal protein L6 [K02933]
- rplL (CJM1_0464): large subunit ribosomal protein L7/L12 [K02935]
- rplI (CJM1_0637): large subunit ribosomal protein L9 [K02939]
- rpsA (CJM1_0859): small subunit ribosomal protein S1 [K02945]
- rpsJ (CJM1_1658): small subunit ribosomal protein S10 [K02946]
- rpsK (CJM1_1531): small subunit ribosomal protein S11 [K02948]
- rpsL (CJM1_0467): small subunit ribosomal protein S12 [K02950]
- rpsM (CJM1_1530): small subunit ribosomal protein S13 [K02952]
- rpsZ (CJM1_1644): small subunit ribosomal protein S14 [K02954]
- rpsO (CJM1_0849): small subunit ribosomal protein S15 [K02956]
- rpsP (CJM1_0693): small subunit ribosomal protein S16 [K02959]
- rpsQ (CJM1_1648): small subunit ribosomal protein S17 [K02961]
- rpsR (CJM1_1049): small subunit ribosomal protein S18 [K02963]
- rpsS (CJM1_1653): small subunit ribosomal protein S19 [K02965]
- rpsB (CJM1_1164): small subunit ribosomal protein S2 [K02967]
- rpsT (CJM1_1548): small subunit ribosomal protein S20 [K02968]
- rpsU (CJM1_0348): small subunit ribosomal protein S21 [K02970]
- rpsC (CJM1_1651): small subunit ribosomal protein S3 [K02982]
- rpsD (CJM1_1532): small subunit ribosomal protein S4 [K02986]
- rpsE (CJM1_1640): small subunit ribosomal protein S5 [K02988]
- rpsF (CJM1_1047): small subunit ribosomal protein S6 [K02990]
- rpsG (CJM1_0468): small subunit ribosomal protein S7 [K02992]
- rpsH (CJM1_1643): small subunit ribosomal protein S8 [K02994]
- rpsI (CJM1_1424): small subunit ribosomal protein S9 [K02996]
